Vitamin B12 metabolism in Stenotrophomonas maltophilia EPM1
Subsystem of AGORA2 Stenotrophomonas maltophilia EPM1, a genome-scale metabolic model of Stenotrophomonas maltophilia EPM1, version 2.01. It holds 16 reactions and 9 genes.

1. adenosylcobinamide amidohydrolase (ADCOBASr), EC 3.5.1.90
   adenosyl-cobyric acid + 1-Aminopropan-2-ol ⇌ Adenosyl cobinamide + H2O  (cytosol)
   Genes: WP_005412789.1
   MetaNetX MNXR81558

2. Adenosyl cobinamide kinase (ADOCBIK), EC 2.7.1.156
   Adenosyl cobinamide + ATP → Adenosyl cobinamide phosphate + ADP + H+  (cytosol)
   MetaNetX MNXR81559

3. Adenosyl cobinamide phosphate guanyltransferase (ACBIPGT), EC 2.7.1.156
   Adenosyl cobinamide phosphate + GTP + H+ → Adenosine-GDP-cobinamide + Diphosphate  (cytosol)
   MetaNetX MNXR356

4. Adenosylcobalamin 5-phosphate synthase (ADOCBLS), EC 3.1.3.73
   Adenosine-GDP-cobinamide + N1-(alpha-D-ribosyl)-5,6-dimethylbenzimidazole → Adenosylcobalamin + GMP + H+  (cytosol)
   MetaNetX MNXR81563

5. Cobinamide adenyltransferase (CBIAT), EC 2.5.1.17
   ATP + Cobinamide + H+ ⇌ Adenosyl cobinamide + triphosphate(5-)  (cytosol)
   Genes: EPM1_RS04555
   MetaNetX MNXR81868

6. Precorrin-5 C1-methyltransferase, step 1 (CPC5MT1)
   cobalt-precorrin 5 + H2O → Acetaldehyde + Cobalt-precorrin-5b + H+  (cytosol)
   Genes: WP_005413912.1 or EPM1_RS07185
   MetaNetX MNXR80323

7. precorrin-8X methylmutase (CPC8MM), EC 5.4.1.2
   cobalt-precorrin 8 ⇌ Cobyrinate  (cytosol)
   Genes: EPM1_RS18985
   MetaNetX MNXR82041

8. Cob(II)yrinate a,c-diamide synthase (glutamine-hydrolysing) (CYRDAS), EC 6.3.1.-
   2 ATP + Cobyrinate + 2 L-glutamine + H2O → 2 ADP + Cob(II)yrinate a,c diamide + 2 L-glutamate + H+ + Diphosphate  (cytosol)
   Genes: K7574_RS09880
   MetaNetX MNXR82083

9. Oxygen Independent coproporphyrinogen-III oxidase (CPPPGO2), EC 1.3.99.22
   2 S-Adenosyl-L-methionine + Coproporphyrinogen III → 2 CO2 + 2 5-Deoxyadenosine + 2 L-methionine + Protoporphyrinogen IX  (cytosol)
   Genes: EPM1_RS13210
   MetaNetX MNXR1273

10. cob(I)yrinic acid a,c-diamide adenosyltransferase (CYRDAAT), EC 2.5.1.17
   ATP + Cob(I)yrinate a,c diamide + H+ → Adenosyl cobyrinate diamide + triphosphate(5-)  (cytosol)
   Genes: EPM1_RS04555
   MetaNetX MNXR82082

11. precorrin-8X methylmutase (PC8XM), EC 5.4.1.2
   H+ + Precorrin 8 → Hydrogenobyrinate  (cytosol)
   Genes: EPM1_RS18985
   MetaNetX MNXR83577

12. Hydrogenobyrinate  <=> Hydrogenobyrinate a,c diamide (R05224), EC 6.3.5.9, 6.3.5.11
   2 ATP + 2 L-glutamine + H2O + Hydrogenobyrinate → 2 ADP + 2 L-glutamate + H+ + Hydrogenobyrinate a,c diamide + Diphosphate  (cytosol)
   Genes: K7574_RS09880
   MetaNetX MNXR69835

13. alpha-ribazole 5-phosphate phosphatase (RZ5PP), EC 3.1.3.-
   N1-(5-Phospho-alpha-D-ribosyl)-5,6-dimethylbenzimidazole + H2O → phosphate + N1-(alpha-D-ribosyl)-5,6-dimethylbenzimidazole  (cytosol)
   Genes: EPM1_RS18165 or WP_005412142.1
   MetaNetX MNXR4671

14. uroporphyrinogen methyltransferase (UPP3MT), EC 2.1.1.107
   2 S-Adenosyl-L-methionine + Uroporphyrinogen III → 2 S-Adenosyl-L-homocysteine + dihydrosirohydrochlorin + H+  (cytosol)
   MetaNetX MNXR5286

15. sirohydrochlorin dehydrogenase (NAD) (SHCHD2), EC 1.3.1.76, 2.1.1.107
   dihydrosirohydrochlorin + NAD+ → H+ + NADH + sirohydrochlorin  (cytosol)
   MetaNetX MNXR69898

16. sirohydrochlorin ferrochelatase (SHCHF), EC 2.1.1.107, 1.3.1.76, 4.99.1.4
   Fe2+ + sirohydrochlorin → 3 H+ + Siroheme  (cytosol)
   MetaNetX MNXR69900